One subsystem of AGORA2 Escherichia coli ED1a, a genome-scale metabolic model of Escherichia coli ED1a, version 2.01: 18 reactions and 8 genes.

- L-alanyl-L-aspartate + Water <=> L-alanine + L-aspartate in the cytosol. Hydrolysis of L-alanyl-L-aspartate (EC 3.4.11.23), encoded by ECED1_RS00895 or ECED1_RS25750 or ECED1_RS14365 or ECED1_RS04850 or ECED1_RS01365 or ECED1_RS04010 or (WP_000133524.1 or ECED1_RS14990) or ECED1_RS04010.
- L-alanyl-L-glutamine + Water <=> L-alanine + L-glutamine in the cytosol. Hydrolysis of L-alanyl-L-glutamine (EC 3.4.11.23), encoded by ECED1_RS00895 or ECED1_RS25750 or ECED1_RS14365 or ECED1_RS04850 or ECED1_RS01365 or ECED1_RS04010 or (ECED1_RS14990 or WP_000133524.1) or ECED1_RS04010.
- L-alanyl-L-glutamate + Water <=> L-alanine + L-glutamate in the cytosol. Hydrolysis of L-alanyl-L-glutamate (EC 3.4.11.23), encoded by ECED1_RS00895 or ECED1_RS25750 or ECED1_RS14365 or ECED1_RS04850 or ECED1_RS01365 or ECED1_RS04010 or (WP_000133524.1 or ECED1_RS14990) or ECED1_RS04010.
- L-alanylglycine + Water <=> L-alanine + Glycine in the cytosol. Hydrolysis of L-alanylglycine (EC 3.4.11.23), encoded by ECED1_RS00895 or ECED1_RS25750 or ECED1_RS14365 or ECED1_RS04850 or ECED1_RS01365 or ECED1_RS04010 or (WP_000133524.1 or ECED1_RS14990) or ECED1_RS04010.
- L-alanyl-L-histidine + Water <=> L-alanine + L-histidine in the cytosol. Hydrolysis of L-alanyl-L-histidine (EC 3.4.11.23), encoded by ECED1_RS00895 or ECED1_RS25750 or ECED1_RS14365 or ECED1_RS04850 or ECED1_RS01365 or ECED1_RS04010 or (WP_000133524.1 or ECED1_RS14990) or ECED1_RS04010.
- L-alanyl-L-leucine + Water <=> L-alanine + L-leucine in the cytosol. Hydrolysis of L-alanyl-L-leucine (EC 3.4.11.23), encoded by ECED1_RS00895 or ECED1_RS25750 or ECED1_RS14365 or ECED1_RS04850 or ECED1_RS01365 or ECED1_RS04010 or (ECED1_RS14990 or WP_000133524.1) or ECED1_RS04010.
- L-alanyl-L-threonine + Water <=> L-alanine + L-threonine in the cytosol. Hydrolysis of L-alanyl-L-threonine (EC 3.4.11.23), encoded by ECED1_RS00895 or ECED1_RS25750 or ECED1_RS14365 or ECED1_RS04850 or ECED1_RS01365 or ECED1_RS04010 or (ECED1_RS14990 or WP_000133524.1) or ECED1_RS04010.
- Water + L-methionyl-L-alanine <=> L-alanine + L-methionine in the cytosol. Hydrolysis of L-methionyl-L-alanine (EC 3.4.11.23), encoded by ECED1_RS00895 or ECED1_RS25750 or ECED1_RS14365 or ECED1_RS04850 or ECED1_RS01365 or ECED1_RS04010 or (ECED1_RS14990 or WP_000133524.1) or ECED1_RS04010.
- Glycyl-L-methionine + Water <=> Glycine + L-methionine in the cytosol. Hydrolysis of Glycyl-L-methionine (EC 3.4.11.23), encoded by ECED1_RS00895 or ECED1_RS25750 or ECED1_RS14365 or ECED1_RS04850 or ECED1_RS01365 or ECED1_RS04010 or (WP_000133524.1 or ECED1_RS14990) or ECED1_RS04010.
- Glycyl-L-asparagine + Water <=> L-asparagine + Glycine in the cytosol. Hydrolysis of Glycyl-L-asparagine (EC 3.4.11.23), encoded by ECED1_RS00895 or ECED1_RS25750 or ECED1_RS14365 or ECED1_RS04850 or ECED1_RS01365 or ECED1_RS04010 or (ECED1_RS14990 or WP_000133524.1) or ECED1_RS04010.
- Glycyl-L-aspartate + Water <=> L-aspartate + Glycine in the cytosol. Hydrolysis of Glycyl-L-aspartate (EC 3.4.11.23), encoded by ECED1_RS00895 or ECED1_RS25750 or ECED1_RS14365 or ECED1_RS04850 or ECED1_RS01365 or ECED1_RS04010 or (ECED1_RS14990 or WP_000133524.1) or ECED1_RS04010.
- Glycyl-L-glutamine + Water <=> L-glutamine + Glycine in the cytosol. Hydrolysis of Glycyl-L-glutamine (EC 3.4.11.23), encoded by ECED1_RS00895 or ECED1_RS25750 or ECED1_RS14365 or ECED1_RS04850 or ECED1_RS01365 or ECED1_RS04010 or (ECED1_RS14990 or WP_000133524.1) or ECED1_RS04010.
- Glycyl-L-glutamate + Water <=> L-glutamate + Glycine in the cytosol. Hydrolysis of Glycyl-L-glutamate (EC 3.4.11.23), encoded by ECED1_RS00895 or ECED1_RS25750 or ECED1_RS14365 or ECED1_RS04850 or ECED1_RS01365 or ECED1_RS04010 or (WP_000133524.1 or ECED1_RS14990) or ECED1_RS04010.
- Glycylleucine + Water <=> Glycine + L-leucine in the cytosol. Hydrolysis of Glycylleucine (EC 3.4.11.2), encoded by ECED1_RS00895 or ECED1_RS25750 or ECED1_RS14365 or ECED1_RS04850 or ECED1_RS01365 or ECED1_RS04010 or (ECED1_RS14990 or WP_000133524.1) or ECED1_RS04010.
- Glycylphenylalanine + Water <=> Glycine + L-phenylalanine in the cytosol. Hydrolysis of Glycylphenylalanine (EC 3.4.11.2), encoded by ECED1_RS00895 or ECED1_RS25750 or ECED1_RS14365 or ECED1_RS04850 or ECED1_RS01365 or ECED1_RS04010 or (ECED1_RS14990 or WP_000133524.1) or ECED1_RS04010.
- Glycylproline + Water <=> Glycine + L-proline in the cytosol. Hydrolysis of Prolylglycine (EC 3.4.13.18), encoded by ECED1_RS00895 or ECED1_RS25750 or ECED1_RS14365 or ECED1_RS04850 or ECED1_RS01365 or ECED1_RS04010 or (WP_000133524.1 or ECED1_RS14990) or ECED1_RS04010.
- Glycyl-L-tyrosine + Water <=> Glycine + L-tyrosine in the cytosol. Hydrolysis of Glycyl-L-tyrosine (EC 3.4.11.23), encoded by ECED1_RS00895 or ECED1_RS25750 or ECED1_RS14365 or ECED1_RS04850 or ECED1_RS01365 or ECED1_RS04010 or (WP_000133524.1 or ECED1_RS14990) or ECED1_RS04010.
- Gly-Cys + Water => L-cysteine + Glycine in the cytosol. Gly-Cys aminopeptidase, encoded by ECED1_RS00895 or ECED1_RS25750 or ECED1_RS14365 or ECED1_RS04850 or ECED1_RS01365 or ECED1_RS04010 or (ECED1_RS14990 or WP_000133524.1) or ECED1_RS04010.

Genes: ECED1_RS00895, ECED1_RS25750, ECED1_RS14365, ECED1_RS04850, ECED1_RS01365, ECED1_RS04010, WP_000133524.1, ECED1_RS14990

Subsystem: Peptide metabolism